iRH830_famine.smbl (St659/SodalisFBAEvolution): Exchange and demand reactions
Organism: an organism or community that the file does not name
133 reactions.

Boundary reactions, extracellular space, leaves the system: (R)-Propane-1,2-diol; 1,4-alpha-D-glucan; 2',3'-Cyclic AMP; 2',3'-Cyclic CMP; 2',3'-Cyclic GMP; 2',3'-Cyclic UMP; 2,3-diaminopropionate; 2-keto-4-methylthiobutyrate; 3,4-Dihydroxyphenylacetaldehyde; 3 AMP C10H12N5O7P; 3 CMP C9H12N3O8P; Guanosine 3 phosphate C10H12N5O8P; 3-hydroxycinnamic acid; 3-Hydroxypropanoate; 3-(3-hydroxy-phenyl)propionate; 3 UMP C9H11N2O9P; 5-Dehydro-D-gluconate; 5-Methylthio-D-ribose; N-Acetyl-D-galactosamine 1-phosphate; N-Acetyl-D-glucosamine 1-phosphate; N-Acetylmuramate; 4-Amino-4-deoxy-L-arabinose modified core oligosaccharide lipid A; O-Acetyl-L-serine; Silver; Agmatine; Beta-Alanine; D-Allose; N-Acetyl-D-glucosamine(anhydrous)N-Acetylmuramic acid; Aerobactin; Aerobactin minus Fe3; L-Ascorbate; Chloramphenicol; Core oligosaccharide lipid A; Core oligosaccharide lipid A diphosphate; Coprogen unloaded (no Fe(III)); Coprogen; D-Carnitine; Cu+; Hydrogen cyanide; D-Cysteine; DAMP C10H12N5O6P; Decanoate (n-C10:0); DCMP C9H12N3O7P; DGMP C10H12N5O7P; Dihydroxyacetone; 4,5-dihydroxy-2,3-pentanedione; DIMP C10H12N4O7P; Doxorubicin; DUMP C9H11N2O8P; (enterobacterial common antigen)x4 core oligosaccharide lipid A; Phosphoethanolamine KDO(2)-lipid (A); Enterochelin; D-Fructose 6-phosphate; Fe(III)dicitrate; Ferric 2,3-dihydroxybenzoylserine; Fe(III)hydoxamate, unloaded; Fe(III)hydroxamate; Ferrichrome minus Fe(III); Fe-enterobactin; Ferroxamine minus Fe(3); Generic ferrioxamine-Fe-III; Fructoselysine; L-Fucose 1-phosphate; Fusidic acid; D-Glucose 1-phosphate; Sn-Glycero-3-phosphocholine; Sn-Glycero-3-phosphoethanolamine; Glycerophosphoglycerol; Sn-Glycero-3-phospho-1-inositol; Glycerophosphoserine; Beta D-Galactose; Alpha-D-Galactose 1-phosphate; L-Galactonate; D-Glucosamine 6-phosphate; GDP C10H12N5O11P2; D-Glucose; D-Glucuronate 1-phosphate; D-Glyceraldehyde; (R)-Glycerate; Glycerol 2-phosphate; GMP C10H12N5O8P; Hepta-acylated core oligosaccharide lipid A (E. coli); Hepta-acylated KDO(2)-lipid (A); Hexadecenoate (n-C16:1); Hexanoate (n-C6:0); IMP C10H11N4O8P; KDO(2)-lipid IV(A); L-alanine-D-glutamate; L-alanine-D-glutamate-meso-2,6-diaminoheptanedioate; L-alanine-D-glutamate-meso-2,6-diaminoheptanedioate-D-alanine; L-alanine-L-glutamate; Cold adapted KDO(2)-lipid (A); KDO(2)-lipid (A); Lipoate; Maltopentaose; Maltotetraose; 2(alpha-D-Mannosyl)-D-glycerate; Minocycline; Myo-Inositol hexakisphosphate; S-Methyl-L-methionine; Nicotinamide adenine dinucleotide; Nicotinamide; NMN C11H14N2O8P; Novobiocin; (O16 antigen)x4 core oligosaccharide lipid A; Superoxide anion; Octanoate (n-C8:0); Phenylacetaldehyde; L-Prolinylglycine; Psicoselysine; O-Phospho-L-serine; Pyridoxal 5'-phosphate; Quinate; Alpha-D-Ribose 5-phosphate; Rifampin; Selenite; Sulfur dioxide; D-tartrate; L-tartrate; Thiocyanate; L-Threonine O-3-phosphate; Tetradecenoate (n-C14:1); Tetracycline; Tungstate; Phosphotyrosine; UDP-N-acetyl-D-glucosamine; UDP-N-acetyl-D-galactosamine; UDPglucose; UDPgalactose; UDP-D-glucuronate; UMP C9H11N2O9P; Xanthosine 5'-phosphate; L-Xylulose.